One subsystem of akk_GCF_000020225.1 (Zhangjyfree/fast-mic-manuscript), a genome-scale metabolic model of an organism or community that the file does not name: 6 reactions and 4 genes.

- L-Alanine <=> D-Alanine in the cytosol. alanine racemase (EC 5.1.1.10, 5.1.1.1), encoded by NC_010655_1_1807 or NC_010655_1_1861 or NC_010655_1_2018 or NC_010655_1_2112.
- L-Glutamine <=> D-Glutamine in the cytosol. glutamine racemase (EC 5.1.1.10, 5.1.1.1), encoded by NC_010655_1_1807 or NC_010655_1_1861 or NC_010655_1_2018 or NC_010655_1_2112.
- L-Serine <=> D-Serine in the cytosol. serine racemase (EC 5.1.1.10, 5.1.1.1), encoded by NC_010655_1_1807 or NC_010655_1_1861 or NC_010655_1_2018 or NC_010655_1_2112.
- Ornithine <=> D-Ornithine in the cytosol. ornithine racemase (EC 5.1.1.10, 5.1.1.1), encoded by NC_010655_1_1807 or NC_010655_1_1861 or NC_010655_1_2018 or NC_010655_1_2112.
- L-Cysteine <=> D-Cysteine in the cytosol. 2-Amino-3-mercaptopropionic acid racemase (EC 5.1.1.10, 5.1.1.1), encoded by NC_010655_1_1807 or NC_010655_1_1861 or NC_010655_1_2018 or NC_010655_1_2112.
- L-Amino acid <=> D-Amino acid in the cytosol. amino-acid racemase (EC 5.1.1.10, 5.1.1.1), encoded by NC_010655_1_1807 or NC_010655_1_1861 or NC_010655_1_2018 or NC_010655_1_2112.

Subsystem: ansatrienin biosynthesis